One subsystem of Gonzalez2010_N_pharaonis_metabolism (ankueken/concordant_complexes), a genome-scale metabolic model of an organism or community that the file does not name: 7 reactions.
The model file names no subsystems; reactions are grouped by the subsystem or pathway that their identifiers have in BiGG, VMH, KEGG or MetaCyc, so a group may be only a fragment of its pathway.

1. (R)-Mevalonate:NADP+ oxidoreductase (CoA acylating)
   2 NADPH + (S)-3-Hydroxy-3-methylglutaryl-CoA + 2 H+ => CoA + (R)-Mevalonate + 2 NADP+  (intracellular)

2. ATP:(R)-mevalonate 5-phosphotransferase
   (R)-Mevalonate + ATP => ADP + (R)-5-Phosphomevalonate + H+  (intracellular)

3. Isopentenyl-diphosphate delta3-delta2-isomerase
   Isopentenyl diphosphate <=> Dimethylallyl diphosphate  (intracellular)

4. Dimethylallyl-diphosphate:isopentenyl-diphosphate
   Dimethylallyl diphosphate + Isopentenyl diphosphate => Pyrophosphate + Geranyl diphosphate + H+  (intracellular)

5. Geranyl-diphosphate:isopentenyl-diphosphate geranyltrans-transferase
   Isopentenyl diphosphate + Geranyl diphosphate => Pyrophosphate + trans,trans-Farnesyl diphosphate + H+  (intracellular)

6. trans,trans-Farnesyl-diphosphate:isopentenyl-diphosphate
   Isopentenyl diphosphate + trans,trans-Farnesyl diphosphate => Pyrophosphate + Geranylgeranyl diphosphate + H+  (intracellular)

7. -
   3 NADPH + Geranylgeranyl diphosphate + 3 H+ <=> 3 NADP+ + Phytyl diphosphate  (intracellular)

Subsystem: Terpenoid backbone biosynthesis